One subsystem of Path2Models BMID000000142230, a genome-scale metabolic model of Sinorhizobium meliloti (strain BL225C): 6 reactions and 15 genes.
The model assigns no subsystems; reactions are grouped by the KEGG pathway of their KEGG reaction, so a group may be only a fragment of its pathway. Arrows are two-way because the pipeline did not curate directions.

1. L-Alanine:NAD+ oxidoreductase (deaminating), EC 1.4.1.1
   H2O + L-alanine zwitterion + NAD(+) <-> H(+) + NADH(2-) + NH4(+) + pyruvate  (intracellular)
   Genes: SinmeB_1367 or SinmeB_6328

2. L-glutamate:NAD+ oxidoreductase (deaminating), EC 1.4.1.2, 1.4.1.3, 1.4.1.4
   H2O + NAD(+) + L-glutamate <-> H(+) + NADH(2-) + NH4(+) + 2-oxoglutarate  (intracellular)
   Genes: SinmeB_3086 or SinmeB_5527 or SinmeB_2152 or SinmeB_2274 or SinmeB_2641 or SinmeB_2642 or SinmeB_3058

3. acetyl-CoA:phosphate acetyltransferase, EC 2.3.1.8
   CoA + acetyl phosphate(2-) <-> acetyl-CoA(4-) + phosphate  (intracellular)
   Genes: SinmeB_3698 or SinmeB_5752

4. acetyl-phosphate:sulfite S-acetyltransferase (acyl-phosphate hydrolysing, 2-oxoethyl-forming), EC 2.3.3.15
   acetyl phosphate(2-) + HSO(3)(-) <-> sulfoacetaldehyde + phosphate  (intracellular)
   Genes: SinmeB_3700

5. (5-L-glutamyl)-peptide:taurine 5-glutamyltransferase, EC 2.3.2.2
   taurine + (5-L-Glutamyl)-peptide <-> a peptide + 5-Glutamyl-taurine  (intracellular)
   Genes: SinmeB_4738

6. ATP:acetate phosphotransferase, EC 2.7.2.1, 2.7.2.15
   acetyl phosphate(2-) + ADP <-> acetate + ATP  (intracellular)
   Genes: SinmeB_3813 or SinmeB_5753

Subsystem: Taurine and hypotaurine metabolism